Steroid degradation in Aeromonas veronii (strain B565)
Subsystem of Path2Models BMID000000140657, a genome-scale metabolic model of Aeromonas veronii (strain B565). It holds 6 reactions.
The model assigns no subsystems; reactions are grouped by the KEGG pathway of their KEGG reaction, so a group may be only a fragment of its pathway. Arrows are two-way because the pipeline did not curate directions.

reaction | equation | compartment | EC | gene rule | PMID
4,5:9,10-diseco-3-hydroxy-5,9,17-trioxoandrosta-1(10),2-diene-4-oate hydrolase ( (2Z,4Z)-2-hydroxyhexa-2,4-dienoate-forming) | H2O + 3-Hydroxy-5,9,17-trioxo-4,5:9,10-disecoandrosta-1(10),2-dien-4-oate <=> H(+) + 2-Hydroxy-cis-hex-2,4-dienoate + 9,17-dioxo-1,2,3,4,10,19-hexanorandrostan-5-oate | intracellular | 3.7.1.17 | - | -
3,4-Dihydroxy-9,10-secoandrosta-1,3,5(10)-triene-9,17-dione:oxygen 4,5-oxidoreductase (decyclizing) | H(+) + 3-Hydroxy-5,9,17-trioxo-4,5:9,10-disecoandrosta-1(10),2-dien-4-oate <=> 3,4-dihydroxy-9,10-secoandrosta-1,3,5(10)-triene-9,17-dione + dioxygen | intracellular | 1.13.11.25 | - | -
3-hydroxy-9,10-secoandrosta-1,3,5(10)-triene-9,17-dione,FMNH2:oxygen oxidoreductase | H(+) + H2O + 3,4-dihydroxy-9,10-secoandrosta-1,3,5(10)-triene-9,17-dione + flavin mononucleotide <=> FMNH2 + dioxygen + 3-hydroxy-9,10-secoandrosta-1,3,5(10)-triene-9,17-dione | intracellular | 1.14.14.12 | - | -
R09885 | 3-hydroxy-9,10-secoandrosta-1,3,5(10)-triene-9,17-dione <=> 9alpha-hydroxyandrosta-1,4-diene-3,17-dione | intracellular | - | - | -
androsta-1,4-diene-3,17-dione,NADH:oxygen oxidoreductase (9alpha-hydroxylating) | H2O + 9alpha-hydroxyandrosta-1,4-diene-3,17-dione + NAD(+) <=> H(+) + NADH(2-) + androsta-1,4-diene-3,17-dione + dioxygen | intracellular | 1.14.13.142 | - | -
androstenedione:acceptor Delta1-oxidoreductase | androstenedione + an oxidized electron acceptor <=> AH2 + androsta-1,4-diene-3,17-dione | intracellular | 1.3.99.4 | - | -